Selenocompound metabolism in Gardnerella vaginalis
Subsystem of 2702.495 (emmamglass/bacterialvaginosis_interactions), a genome-scale metabolic model of Gardnerella vaginalis. It holds 4 reactions and 11 genes.
The model file names no subsystems; reactions are grouped by the subsystem or pathway that their identifiers have in BiGG, VMH, KEGG or MetaCyc, so a group may be only a fragment of its pathway.
Identifiers like pmob:HG718_01310 are KEGG genes, often of other species, which seem to stand in for this genome's matching genes.

reaction | equation | compartment | EC | gene rule | PMID
ATP:selenate adenylyltransferase | Selenate + ATP ⇌ PPi + Adenylylselenate | cytosol | 2.7.7.4 | pmob:HG718_01310 or abq:ABAZ39_06030 or bsym:CIT39_26695 or gak:X907_0578 or azt:TSH58p_03810 | -
Hydrogen selenide:NADP+ oxidoreductase | Selenite + 3 NADPH + 4 H+ ⇌ Selenide + 3 H2O + 3 NADP | cytosol | 1.8.1.-, 1.8.1.9 | ffa:FFWV33_10370 or tsm:ASU32_13775 or gva:HMPREF0424_0054 or sfu:Sfum_3874 | -
methaneselenol:NADP+ oxidoreductase | Methylselenic acid + 2 NADPH + 3 H+ ⇌ Methaneselenol + 2 H2O + 2 NADP | cytosol | 1.8.1.9 | ffa:FFWV33_10370 or tsm:ASU32_13775 or gva:HMPREF0424_0054 or sfu:Sfum_3874 | -
5-methyltetrahydropteroyltri-L-glutamate:L-selenohomocysteine Se-methyltransferase | 5-Methyltetrahydropteroyltri-L-glutamate + Selenohomocysteine ⇌ Tetrahydropteroyltri-L-glutamate + Selenomethionine | cytosol | 2.1.1.13, 2.1.1.14 | daa:AKL17_2636 or gva:HMPREF0424_0934 | -